Pathway: Biosynthesis of amino acids - Slackia exigua
KEGG pathway seig01230
Organism: Slackia exigua (Prokaryotes > Bacteria > Actinomycetota > Slackia)
Genes are placed on KEGG's reference pathway by orthology. The organism may not use every step.
Only part of this genome's gene assignments is listed here.
Class: Pathway map

Valine/isoleucine biosynthesis, pyruvate => valine / 2-oxobutanoate => isoleucine (module M00019, complete in this genome)
1) Pyruvate => (S)-2-Acetolactate. (S)-2-Acetolactate + CO2 <=> 2 Pyruvate (R00226, EC 2.2.1.6). Catalysed by acetolactate synthase I/III small subunit: ilvN (M1L65_00995).
2) (S)-2-Acetolactate <=> 3-Hydroxy-3-methyl-2-oxobutanoic acid (R05071, EC 1.1.1.86). Catalysed by ketol-acid reductoisomerase: ilvC (M1L65_00990).
3) 3-Hydroxy-3-methyl-2-oxobutanoic acid => (R)-2,3-Dihydroxy-3-methylbutanoate. (R)-2,3-Dihydroxy-3-methylbutanoate + NADP+ <=> 3-Hydroxy-3-methyl-2-oxobutanoic acid + NADPH + H+ (R04440, EC 1.1.1.86). Catalysed by ketol-acid reductoisomerase: ilvC.
  Alternative to steps 2-3: (S)-2-Acetolactate => (R)-2,3-Dihydroxy-3-methylbutanoate. (R)-2,3-Dihydroxy-3-methylbutanoate + NADP+ <=> (S)-2-Acetolactate + NADPH + H+ (R04439, EC 1.1.1.86). Catalysed by ketol-acid reductoisomerase: ilvC.
4) (R)-2,3-Dihydroxy-3-methylbutanoate => 3-Methyl-2-oxobutanoic acid. (R)-2,3-Dihydroxy-3-methylbutanoate <=> 3-Methyl-2-oxobutanoic acid + H2O (R04441, EC 4.2.1.9). Catalysed by dihydroxy-acid dehydratase: ilvD (M1L65_01005).
5) 3-Methyl-2-oxobutanoic acid <=> L-Valine. Reaction R01214.
6) New starting compound: 2-Oxobutanoate => (S)-2-Aceto-2-hydroxybutanoate. Pyruvate + 2-Oxobutanoate <=> (S)-2-Aceto-2-hydroxybutanoate + CO2 (R08648, EC 2.2.1.6). Catalysed by acetolactate synthase I/III small subunit: ilvN.
7) (S)-2-Aceto-2-hydroxybutanoate <=> (R)-3-Hydroxy-3-methyl-2-oxopentanoate (R05069, EC 1.1.1.86). Catalysed by ketol-acid reductoisomerase: ilvC.
8) (R)-3-Hydroxy-3-methyl-2-oxopentanoate => (R)-2,3-Dihydroxy-3-methylpentanoate. (R)-2,3-Dihydroxy-3-methylpentanoate + NADP+ <=> (R)-3-Hydroxy-3-methyl-2-oxopentanoate + NADPH + H+ (R05068, EC 1.1.1.86). Catalysed by ketol-acid reductoisomerase: ilvC.
9) (R)-2,3-Dihydroxy-3-methylpentanoate => (S)-3-Methyl-2-oxopentanoic acid. (R)-2,3-Dihydroxy-3-methylpentanoate <=> (S)-3-Methyl-2-oxopentanoic acid + H2O (R05070, EC 4.2.1.9). Catalysed by dihydroxy-acid dehydratase: ilvD.
10) (S)-3-Methyl-2-oxopentanoic acid <=> L-Isoleucine. Reaction R02199.

Shikimate pathway, phosphoenolpyruvate + erythrose-4P => chorismate (module M00022, partly present)
1) Phosphoenolpyruvate + D-Erythrose 4-phosphate => 2-Dehydro-3-deoxy-D-arabino-heptonate 7-phosphate. Phosphoenolpyruvate + D-Erythrose 4-phosphate + H2O <=> 2-Dehydro-3-deoxy-D-arabino-heptonate 7-phosphate + Orthophosphate (R01826, EC 2.5.1.54). Catalysed by 3-deoxy-7-phosphoheptulonate synthase: aroF (M1L65_04550).
2) 2-Dehydro-3-deoxy-D-arabino-heptonate 7-phosphate => 3-Dehydroquinate. 2-Dehydro-3-deoxy-D-arabino-heptonate 7-phosphate <=> 3-Dehydroquinate + Orthophosphate (R03083, EC 4.2.3.4). Catalysed by 3-dehydroquinate synthase: aroB (M1L65_04540).
3) 3-Dehydroquinate => 3-Dehydroshikimate. 3-Dehydroquinate <=> 3-Dehydroshikimate + H2O (R03084, EC 4.2.1.10). Catalysed by 3-dehydroquinate dehydratase II: aroQ (M1L65_04520).
4) 3-Dehydroshikimate => Shikimate. Reaction R02413.
5) Shikimate => Shikimate 3-phosphate. Reaction R02412.
6) Shikimate 3-phosphate => 5-O-(1-Carboxyvinyl)-3-phosphoshikimate. Phosphoenolpyruvate + Shikimate 3-phosphate <=> Orthophosphate + 5-O-(1-Carboxyvinyl)-3-phosphoshikimate (R03460, EC 2.5.1.19). Catalysed by 3-phosphoshikimate 1-carboxyvinyltransferase: aroA (M1L65_04945).
7) 5-O-(1-Carboxyvinyl)-3-phosphoshikimate => Chorismate. 5-O-(1-Carboxyvinyl)-3-phosphoshikimate <=> Chorismate + Orthophosphate (R01714, EC 4.2.3.5). Catalysed by chorismate synthase: aroC (M1L65_04535).

Glycolysis, core module involving three-carbon compounds (module M00002, partly present)
1) Glycerone phosphate <=> D-Glyceraldehyde 3-phosphate. D-Glyceraldehyde 3-phosphate <=> Glycerone phosphate (R01015, EC 5.3.1.1). Catalysed by triosephosphate isomerase (TIM): tpiA (M1L65_04560).
2) D-Glyceraldehyde 3-phosphate <=> 3-Phospho-D-glyceroyl phosphate. D-Glyceraldehyde 3-phosphate + Orthophosphate + NAD+ <=> 3-Phospho-D-glyceroyl phosphate + NADH + H+ (R01061, EC 1.2.1.12). Catalysed by glyceraldehyde 3-phosphate dehydrogenase (phosphorylating): gap (M1L65_04570).
3) 3-Phospho-D-glyceroyl phosphate <=> 3-Phospho-D-glycerate. Reaction R01512.
4) 3-Phospho-D-glycerate <=> 2-Phospho-D-glycerate. 2-Phospho-D-glycerate <=> 3-Phospho-D-glycerate (R01518, EC 5.4.2.12). Catalysed by 2,3-bisphosphoglycerate-independent phosphoglycerate mutase: gpmI (M1L65_04555).
5) 2-Phospho-D-glycerate <=> Phosphoenolpyruvate. 2-Phospho-D-glycerate <=> Phosphoenolpyruvate + H2O (R00658, EC 4.2.1.11). Catalysed by enolase 1/2/3: eno (M1L65_07265).
6) Phosphoenolpyruvate => Pyruvate. Reaction R00200.

Proline biosynthesis, glutamate => proline (module M00015, partly present)
1) L-Glutamate => L-Glutamyl 5-phosphate. ATP + L-Glutamate <=> ADP + L-Glutamyl 5-phosphate (R00239, EC 2.7.2.11). Catalysed by glutamate 5-kinase: proB (M1L65_02465).
2) L-Glutamyl 5-phosphate => L-Glutamate 5-semialdehyde. Reaction R03313.
3) L-Glutamate 5-semialdehyde => (S)-1-Pyrroline-5-carboxylate. L-Glutamate 5-semialdehyde <=> (S)-1-Pyrroline-5-carboxylate + H2O (R03314). Non-enzymatic.
4) (S)-1-Pyrroline-5-carboxylate => L-Proline. L-Proline + NADP+ <=> (S)-1-Pyrroline-5-carboxylate + NADPH + H+ (R01251, EC 1.5.1.2). Catalysed by pyrroline-5-carboxylate reductase: proC (M1L65_03510).

Arginine biosynthesis, ornithine => arginine (module M00844, partly present)
1) Carbamoyl phosphate + L-Ornithine => L-Citrulline. Carbamoyl phosphate + L-Ornithine <=> Orthophosphate + L-Citrulline (R01398, EC 2.1.3.3). Catalysed by ornithine carbamoyltransferase: argF (M1L65_07850).
2) L-Citrulline + L-Aspartate => N-(L-Arginino)succinate. Reaction R01954.
3) N-(L-Arginino)succinate => L-Arginine + Fumarate. N-(L-Arginino)succinate <=> Fumarate + L-Arginine (R01086, EC 4.3.2.1). Catalysed by argininosuccinate lyase: argH (M1L65_08455).

Further reactions
  L-Aspartate 4-semialdehyde => (2S,4S)-4-Hydroxy-2,3,4,5-tetrahydrodipicolinate. L-Aspartate 4-semialdehyde + Pyruvate <=> (2S,4S)-4-Hydroxy-2,3,4,5-tetrahydrodipicolinate + H2O (R10147, EC 4.3.3.7). Catalysed by 4-hydroxy-tetrahydrodipicolinate synthase: dapA (M1L65_08720).
  (2S,4S)-4-Hydroxy-2,3,4,5-tetrahydrodipicolinate => 2,3,4,5-Tetrahydrodipicolinate. 2,3,4,5-Tetrahydrodipicolinate + NAD+ + H2O <=> (2S,4S)-4-Hydroxy-2,3,4,5-tetrahydrodipicolinate + NADH + H+ (R04198, EC 1.17.1.8). Catalysed by 4-hydroxy-tetrahydrodipicolinate reductase: dapB (M1L65_08715).
  (2S,4S)-4-Hydroxy-2,3,4,5-tetrahydrodipicolinate => 2,3,4,5-Tetrahydrodipicolinate. 2,3,4,5-Tetrahydrodipicolinate + NADP+ + H2O <=> (2S,4S)-4-Hydroxy-2,3,4,5-tetrahydrodipicolinate + NADPH + H+ (R04199, EC 1.17.1.8). Catalysed by 4-hydroxy-tetrahydrodipicolinate reductase: dapB.
  2,3,4,5-Tetrahydrodipicolinate => N-Acetyl-L-2-amino-6-oxopimelate. 2,3,4,5-Tetrahydrodipicolinate + Acetyl-CoA + H2O <=> N-Acetyl-L-2-amino-6-oxopimelate + CoA (R04364, EC 2.3.1.89). Catalysed by tetrahydrodipicolinate N-acetyltransferase: dapD (M1L65_08710).
  L-Homoserine => O-Succinyl-L-homoserine. Succinyl-CoA + L-Homoserine <=> CoA + O-Succinyl-L-homoserine (R01777, EC 2.3.1.46). Catalysed by homoserine O-succinyltransferase/O-acetyltransferase: metA (M1L65_02020).
  L-Homoserine => O-Phospho-L-homoserine. ATP + L-Homoserine <=> ADP + O-Phospho-L-homoserine (R01771, EC 2.7.1.39). Catalysed by homoserine kinase: thrB (M1L65_03585).
  N-Acetyl-L-glutamate => N-Acetyl-L-glutamate 5-phosphate. ATP + N-Acetyl-L-glutamate <=> ADP + N-Acetyl-L-glutamate 5-phosphate (R02649, EC 2.7.2.8). Catalysed by acetylglutamate kinase: argB (M1L65_07600).
  L-Threonine => 2-Oxobutanoate. L-Threonine <=> 2-Oxobutanoate + Ammonia (R00996, EC 4.3.1.19). Catalysed by threonine dehydratase: ilvA (M1L65_08190).
  L-Methionine => S-Adenosyl-L-methionine. Orthophosphate + Diphosphate + S-Adenosyl-L-methionine <=> ATP + L-Methionine + H2O (R00177, EC 2.5.1.6). Catalysed by S-adenosylmethionine synthetase: metK (M1L65_04690).
  S-Adenosyl-L-homocysteine => S-Ribosyl-L-homocysteine. S-Adenosyl-L-homocysteine + H2O <=> S-Ribosyl-L-homocysteine + Adenine (R00194, EC 3.2.2.9). Catalysed by adenosylhomocysteine nucleosidase: mtnN (M1L65_02490).
  D-Erythrose 4-phosphate + D-Fructose 6-phosphate <=> Sedoheptulose 7-phosphate + D-Glyceraldehyde 3-phosphate. Sedoheptulose 7-phosphate + D-Glyceraldehyde 3-phosphate <=> D-Erythrose 4-phosphate + D-Fructose 6-phosphate (R08575, EC 2.2.1.2). Catalysed by transaldolase: fsa (M1L65_06785).
  D-Ribulose 5-phosphate <=> D-Ribose 5-phosphate. D-Ribose 5-phosphate <=> D-Ribulose 5-phosphate (R01056, EC 5.3.1.6). Catalysed by ribose 5-phosphate isomerase B: rpiB (M1L65_01380).
  O-Phospho-L-homoserine => L-Threonine. O-Phospho-L-homoserine + H2O <=> L-Threonine + Orthophosphate (R01466, EC 4.2.3.1). Catalysed by threonine synthase: thrC (M1L65_03590).
  (R)-2-Methylmalate => 2-Methylmaleate. (R)-2-Methylmalate <=> 2-Methylmaleate + H2O (R03896, EC 4.2.1.35). Catalysed by 3-isopropylmalate/(R)-2-methylmalate dehydratase small subunit: leuD (M1L65_08205).
  2-Methylmaleate => D-erythro-3-Methylmalate. 2-Methylmaleate + H2O <=> D-erythro-3-Methylmalate (R03898, EC 4.2.1.35). Catalysed by 3-isopropylmalate/(R)-2-methylmalate dehydratase small subunit: leuD.
  D-erythro-3-Methylmalate => 2-Oxobutanoate. 2-Oxobutanoate + CO2 + NADH + H+ <=> D-erythro-3-Methylmalate + NAD+ (R00994, EC 1.1.1.85). Catalysed by 3-isopropylmalate dehydrogenase: leuB (M1L65_08210).
  Citrate <=> Isocitrate (R01324, EC 4.2.1.3). Catalysed by aconitate hydratase A / 2-methylisocitrate dehydratase: acnA (M1L65_02570).
  O-Acetyl-L-serine + Hydrogen sulfide => L-Cysteine. O-Acetyl-L-serine + Hydrogen sulfide <=> L-Cysteine + Acetate (R00897, EC 2.5.1.47). Catalysed by cysteine synthase: cysK (M1L65_06500).
  5-Phospho-alpha-D-ribose 1-diphosphate => 1-(5-Phospho-D-ribosyl)-ATP. 1-(5-Phospho-D-ribosyl)-ATP + Diphosphate <=> ATP + 5-Phospho-alpha-D-ribose 1-diphosphate (R01071, EC 2.4.2.17). Catalysed by ATP phosphoribosyltransferase: hisG (M1L65_06285).
  1-(5-Phospho-D-ribosyl)-ATP => Phosphoribosyl-AMP. 1-(5-Phospho-D-ribosyl)-ATP + H2O <=> Phosphoribosyl-AMP + Diphosphate (R04035, EC 3.6.1.31). Catalysed by phosphoribosyl-AMP cyclohydrolase / phosphoribosyl-ATP pyrophosphohydrolase: hisIE (M1L65_06255).
  Phosphoribosyl-AMP => 5-(5-Phospho-D-ribosylaminoformimino)-1-(5-phosphoribosyl)-imidazole-4-carboxamide. Phosphoribosyl-AMP + H2O <=> 5-(5-Phospho-D-ribosylaminoformimino)-1-(5-phosphoribosyl)-imidazole-4-carboxamide (R04037, EC 3.5.4.19). Catalysed by phosphoribosyl-AMP cyclohydrolase / phosphoribosyl-ATP pyrophosphohydrolase: hisIE.
  N-(5'-Phospho-D-1'-ribulosylformimino)-5-amino-1-(5''-phospho-D-ribosyl)-4-imidazolecarboxamide => D-erythro-1-(Imidazol-4-yl)glycerol 3-phosphate. N-(5'-Phospho-D-1'-ribulosylformimino)-5-amino-1-(5''-phospho-D-ribosyl)-4-imidazolecarboxamide + L-Glutamine <=> D-erythro-1-(Imidazol-4-yl)glycerol 3-phosphate + 1-(5'-Phosphoribosyl)-5-amino-4-imidazolecarboxamide + L-Glutamate (R04558, EC 4.3.2.10). Catalysed by imidazole glycerol-phosphate synthase subunit HisF: hisF (M1L65_06260); imidazole glycerol-phosphate synthase subunit HisH: hisH (M1L65_06270).
  alpha-Isopropylmalate => (2R,3S)-3-Isopropylmalate. (2R,3S)-3-Isopropylmalate <=> alpha-Isopropylmalate (R10170, EC 4.2.1.33). Catalysed by 3-isopropylmalate/(R)-2-methylmalate dehydratase small subunit: leuD.
  (2R,3S)-3-Isopropylmalate => 4-Methyl-2-oxopentanoate. (2R,3S)-3-Isopropylmalate + NAD+ <=> 4-Methyl-2-oxopentanoate + CO2 + NADH + H+ (R10052, EC 1.1.1.85). Catalysed by 3-isopropylmalate dehydrogenase: leuB.
  Glycine <=> L-Serine. 5,10-Methylenetetrahydrofolate + Glycine + H2O <=> Tetrahydrofolate + L-Serine (R00945, EC 2.1.2.1). Catalysed by glycine hydroxymethyltransferase: M1L65_01385.
  L-Serine => Pyruvate. L-Serine <=> Pyruvate + Ammonia (R00220, EC 4.3.1.19). Catalysed by threonine dehydratase: ilvA.
  (S)-1-Pyrroline-5-carboxylate => L-Proline. L-Proline + NAD+ <=> (S)-1-Pyrroline-5-carboxylate + NADH + H+ (R01248, EC 1.5.1.2). Catalysed by pyrroline-5-carboxylate reductase: proC.
  O-Phospho-L-serine => L-Cysteine. O-Phospho-L-serine + Hydrogen sulfide <=> L-Cysteine + Orthophosphate (R07274, EC 2.5.1.47). Catalysed by cysteine synthase: cysK.
  L-Histidinol => L-Histidine. L-Histidinol + 2 NAD+ + H2O <=> L-Histidine + 2 NADH + 2 H+ (R01158, EC 1.1.1.23). Catalysed by histidinol dehydrogenase: hisD (M1L65_02495).

Modules complete in this genome
  Valine/isoleucine biosynthesis, pyruvate => valine / 2-oxobutanoate => isoleucine (M00019)
  Cysteine biosynthesis, serine => cysteine (M00021)
  Histidine biosynthesis, PRPP => histidine (M00026)
  Citrate cycle, first carbon oxidation, oxaloacetate => 2-oxoglutarate (M00010)
  Pentose phosphate pathway, non-oxidative phase, fructose-6P => ribose-5P (M00007)
  Isoleucine biosynthesis, threonine => 2-oxobutanoate => isoleucine (M00570)
